Latilactobacillus_sakei_ELA214064_testmultiplegenomes (TheMEMOLab/SalmonMicrobialGenomeAtlas_SMGA): Lipopolysaccharide biosynthesis
Organism: Latilactobacillus sakei
29 reactions and 1 gene.

1. 3-Deoxy-D-manno-octulosonate synthase
   D-Arabinose + Pyruvate -> 3-Deoxy-D-manno-2-octulosonate  (cytosol)

2. 3-deoxy-manno-octulosonate cytidylyltransferase, EC 2.7.7.38
   CTP + 3-Deoxy-D-manno-2-octulosonate -> CMP-3-deoxy-D-manno-octulosonate + Diphosphate  (cytosol)

3. 3-deoxy-D-manno-octulosonic acid transferase
   CMP-3-deoxy-D-manno-octulosonate + KDO-lipid IV(A) <-> CMP + H+ + KDO(2)-lipid IV(A)  (cytosol)

4. Endotoxin Synthesis (lauroyl transferase), EC 2.3.1.241
   Dodecanoyl-ACP (n-C12:0ACP) + KDO(2)-lipid IV(A) -> acyl carrier protein + KDO(2)-lipid IV(A) with laurate  (cytosol)

5. Endotoxin Synthesis (myristoyl transferase), EC 2.3.1.243
   KDO(2)-lipid IV(A) with laurate + Myristoyl-ACP (n-C14:0ACP) -> acyl carrier protein + KDO(2)-lipid (A)  (cytosol)

6. heptosyltransferase I (LPS core synthesis), EC 2.4
   ADP-L-glycero-D-manno-heptose + KDO(2)-lipid (A) -> ADP + H+ + heptosyl-kdo2-lipidA  (cytosol)

7. heptosyltransferase II (LPS core synthesis), EC 2
   ADP-L-glycero-D-manno-heptose + heptosyl-kdo2-lipidA -> ADP + H+ + heptosyl-heptosyl-kdo2-lipidA  (cytosol)

8. LPS heptose kinase I (LPS core synthesis)
   ATP + heptosyl-heptosyl-kdo2-lipidA -> ADP + H+ + phospho-heptosyl-heptosyl-kdo2-lipidA  (cytosol)

9. heptosyltransferase III (LPS core synthesis)
   ADP-L-glycero-D-manno-heptose + phospho-heptosyl-heptosyl-kdo2-lipidA -> ADP + H+ + heptosyl-phospho-heptosyl-heptosyl-kdo2-lipidA  (cytosol)

10. LPS heptose kinase II (LPS core synthesis)
   ATP + heptosyl-phospho-heptosyl-heptosyl-kdo2-lipidA -> ADP + H+ + phospho-heptosyl-phospho-heptosyl-heptosyl-kdo2-lipidA  (cytosol)

11. 3-deoxy-D-manno-octulosonic acid transferase III (LPS core biosynthesis)
   CMP-3-deoxy-D-manno-octulosonate + phospho-heptosyl-phospho-heptosyl-heptosyl-kdo2-lipidA -> CMP + H+ + kdo-phospho-heptosyl-phospho-heptosyl-heptosyl-kdo2-lipidA  (cytosol)

12. rhamnosyltransferase I (LPS core biosynthesis)
   dTDP-L-rhamnose + kdo-phospho-heptosyl-phospho-heptosyl-heptosyl-kdo2-lipidA -> dTDP + H+ + inner core oligosaccharide lipid A (E coli)  (cytosol)

13. glucosyltransferase I (LPS core synthesis)
   inner core oligosaccharide lipid A (E coli) + UDPglucose -> glucosyl-inner core oligosaccharide lipid A + H+ + UDP  (cytosol)

14. galactosyltransferase I (LPS core synthesis)
   glucosyl-inner core oligosaccharide lipid A + UDPglucose -> galactosyl-glucosyl-inner core oligosaccharide lipid A + H+ + UDP  (cytosol)
   Genes: Latilactobacillus_sakei_ELA214064__testmultiplegenomes.RAST.CDS.107

15. glucosyltransferase II (LPS core synthesis)
   galactosyl-glucosyl-inner core oligosaccharide lipid A + UDPglucose -> glucosyl-galactosyl-glucosyl-inner core oligosaccharide lipid A + H+ + UDP  (cytosol)

16. glucosyltransferase III (LPS core synthesis)
   glucosyl-galactosyl-glucosyl-inner core oligosaccharide lipid A + UDPglucose -> glucosyl-glucosyl-galactosyl-glucosyl-inner core oligosaccharide lipid A + H+ + UDP  (cytosol)

17. heptosyltransferase IV (LPS core synthesis), EC 2.4.1.56
   ADP-L-glycero-D-manno-heptose + glucosyl-glucosyl-galactosyl-glucosyl-inner core oligosaccharide lipid A -> ADP + core oligosaccharide lipid A + H+  (cytosol)

18. 3-deoxy-D-manno-octulosonic acid transferase, EC 2.4.99.12
   CMP-3-deoxy-D-manno-octulosonate + 2,3,23-Tetrakis(beta-hydroxymyristoyl)-D-glucosaminyl-1,6-beta-D-glucosamine 1,4-bisphosphate -> CMP + H+ + KDO-lipid IV(A)  (cytosol)

19. sedoheptulose 7-phosphate isomerase (reversible)
   Sedoheptulose 7-phosphate <-> D-Glycero-D-manno-heptose 7-phosphate  (cytosol)

20. D-glycero-D-manno-heptose 7-phosphate kinase
   ATP + D-Glycero-D-manno-heptose 7-phosphate -> ADP + D-Glycero-D-manno-heptose 1,7-bisphosphate + H+  (cytosol)

21. D-glycero-D-manno-heptose 1,7-bisphosphate phosphatase
   D-Glycero-D-manno-heptose 1,7-bisphosphate + H2O -> D-Glycero-D-manno-heptose 1-phosphate + phosphate  (cytosol)

22. D-glycero-D-manno-hepose 1-phosphate adenyltransferase, EC 2.7.7.70
   ATP + D-Glycero-D-manno-heptose 1-phosphate + H+ -> ADP-D-glycero-D-manno-heptose + Diphosphate  (cytosol)

23. ADP-D-glycero-D-manno-heptose epimerase, EC 5.1.3.20
   ADP-D-glycero-D-manno-heptose -> ADP-L-glycero-D-manno-heptose  (cytosol)

24. dTDP-4-dehydrorhamnose reductase, reversible
   dTDP-4-dehydro-6-deoxy-L-mannose(2-) + H+ + NADPH <-> dTDP-L-rhamnose + NADP+  (cytosol)

25. UDP-3-O-acetylglucosamine deacetylase, EC 3.5.1.108
   H2O + UDP-3-O-(3-hydroxytetradecanoyl)-N-acetylglucosamine -> Acetate + UDP-3-O-(3-hydroxytetradecanoyl)-D-glucosamine  (cytosol)

26. UDP-3-O-(3-hydroxymyristoyl)glucosamine acyltransferase, EC 2.3.1.191
   (R)-3-Hydroxytetradecanoyl-[acyl-carrier protein] + UDP-3-O-(3-hydroxytetradecanoyl)-D-glucosamine -> acyl carrier protein + H+ + UDP-2,3-bis(3-hydroxytetradecanoyl)glucosamine  (cytosol)

27. Lipid A disaccaride synthase, EC 2.4.1.182
   2,3-Bis(3-hydroxytetradecanoyl)-beta-D-glucosaminyl 1-phosphate + UDP-2,3-bis(3-hydroxytetradecanoyl)glucosamine -> H+ + Lipid A Disaccharide + UDP  (cytosol)

28. Tetraacyldisaccharide 4kinase, EC 2.7.1.130
   ATP + Lipid A Disaccharide -> ADP + H+ + 2,3,23-Tetrakis(beta-hydroxymyristoyl)-D-glucosaminyl-1,6-beta-D-glucosamine 1,4-bisphosphate  (cytosol)

29. UDP-sugar hydrolase, EC 3.6.1.54
   H2O + UDP-2,3-bis(3-hydroxytetradecanoyl)glucosamine -> 2 H+ + 2,3-Bis(3-hydroxytetradecanoyl)-beta-D-glucosaminyl 1-phosphate + UMP  (cytosol)